Geraniol degradation in Lacticaseibacillus rhamnosus
Subsystem of Lactobacillus rhamnosus LR231 (Tjmoutinho/Lactobacillus), a genome-scale metabolic model of Lacticaseibacillus rhamnosus. It holds 3 reactions and 1 gene.
The model file names no subsystems; reactions are grouped by the subsystem or pathway that their identifiers have in BiGG, VMH, KEGG or MetaCyc, so a group may be only a fragment of its pathway.

reaction | equation | compartment | EC | gene rule | PMID
rxn07875 | H2O + NAD + Geranial <=> NADH + 2 H+ + Geranic acid | cytosol | 1.2.1.-, 1.2.1.86 | 1408205_._4_._peg_._95 | -
rxn07876 | H2O + NAD + (R)-(+)-Citronellal <=> NADH + 2 H+ + Citronellate | cytosol | 1.2.1.- | 1408205_._4_._peg_._95 | -
rxn07885 | H2O + NAD + (S)-(-)-Citronellal <=> NADH + 2 H+ + Citronellate | cytosol | 1.2.1.- | 1408205_._4_._peg_._95 | -